One subsystem of 1234380.3 (emmamglass/Bacterial_Pathogens_GENRE_Database), a genome-scale metabolic model of Cutibacterium acnes C1: 31 reactions and 60 genes.
The model file names no subsystems; reactions are grouped by the subsystem or pathway that their identifiers have in BiGG, VMH, KEGG or MetaCyc, so a group may be only a fragment of its pathway.
Gene identifiers with a prefix, such as thep:DYI95_002285, appear to be sequence matches in KEGG and can belong to other species.

reaction | equation | compartment | EC | gene rule | PMID
ATP:alpha-D-glucose 6-phosphotransferase | ALPHA-D-GLUCOSE + ATP <-> 6-O-phosphonato-alpha-D-glucopyranose + ADP + H+ | cytosol | 2.7.1.1, 2.7.1.2 | thep:DYI95_002285 or pak:HMPREF0675_3791 or lim:L103DPR2_00083 or saca:FFV09_06115 | -
Protein-N(pai)-phosphohistidine:sugar N(pai)-phosphotransferase | Protein N-pros-phosphohistidine + ALPHA-D-GLUCOSE <-> Protein histidine + 6-O-phosphonato-alpha-D-glucopyranose | cytosol | 2.7.1.69 | pak:HMPREF0675_3340 or pac:PPA0679 or pak:HMPREF0675_3339 | -
Protein-N(pai)-phosphohistidine:sugar N(pai)-phosphotransferase | Salicin + Protein N-pros-phosphohistidine <-> Salicin-6P + Protein histidine | cytosol | 2.7.1.69 | pac:PPA0679 or pak:HMPREF0675_3339 | -
Salicin 6-phosphate glucohydrolase | Salicin-6P + H2O <-> Saligenin + beta-D-Glucose 6-phosphate | cytosol | 3.2.1.86 | pak:HMPREF0675_3061 or pav:TIA2EST22_05690 | -
Glucokinase | beta-D-Glucose + ATP <-> beta-D-Glucose 6-phosphate + ADP + H+ | cytosol | 2.7.1.1, 2.7.1.2 | thep:DYI95_002285 or pak:HMPREF0675_3791 or lim:L103DPR2_00083 or saca:FFV09_06115 | -
Arbutin 6-phosphate glucohydrolase | Arbutin-6P + H2O <-> Quinol + beta-D-Glucose 6-phosphate | cytosol | 3.2.1.86 | pak:HMPREF0675_3061 or pav:TIA2EST22_05690 | -
Glucose-6-Phosphate Isomerase | D-glucose-6-phosphate <-> beta-D-Glucose 6-phosphate | cytosol | 5.1.3.15, 5.3.1.9 | ace:Acel_0467 or pak:HMPREF0675_5192 or pak:HMPREF0675_5117 | -
Glucose-6-Phosphate Isomerase | beta-D-Glucose 6-phosphate <-> D-fructose-6-phosphate | cytosol | 5.3.1.9 | ace:Acel_0467 or pak:HMPREF0675_5192 | -
Protein-N(pai)-phosphohistidine:sugar N(pai)-phosphotransferase | Ursin + Protein N-pros-phosphohistidine <-> Arbutin-6P + Protein histidine | cytosol | 2.7.1.69 | pac:PPA0679 or pak:HMPREF0675_3339 | -
RXN-6182 | 6-O-phosphonato-alpha-D-glucopyranose <-> 6-O-phosphonato-beta-D-fructofuranose | cytosol | 5.3.1.9 | ace:Acel_0467 or pak:HMPREF0675_5192 | -
6-phosphofructokinase | ATP + 6-O-phosphonato-beta-D-fructofuranose <-> ADP + H+ + 1,6-di-O-phosphonato-beta-D-fructofuranose | cytosol | 2.7.1.11 | pcn:TIB1ST10_00465 or pacc:PAC1_00775 or pak:HMPREF0675_5342 | -
1,6-Diphosphofructose aldolase | 1,6-di-O-phosphonato-beta-D-fructofuranose <-> Glycerone-phosphate + Glyceraldehyde3-phosphate | cytosol | 4.1.2.13 | pacc:PAC1_10325 or pacc:PAC1_10265 | -
Triosephosphate Isomerase | Glyceraldehyde3-phosphate <-> Glycerone-phosphate | cytosol | 5.3.1.1 | pak:HMPREF0675_3883 or salr:FQU85_08820 | -
3-phosphoglyceraldehyde dehydrogenase | NAD + Phosphate + Glyceraldehyde3-phosphate <-> 1,3-Bisphospho-D-glycerate + NADH + H+ | cytosol | 1.2.1.12, 1.2.1.59 | pak:HMPREF0675_3881 | -
3-PGK | ATP + 3-Phosphoglycerate <-> ADP + 1,3-Bisphospho-D-glycerate | cytosol | 2.7.2.3 | pacc:PAC1_04375 | -
2-Phospho-D-glycerate 2,3-phosphomutase | 3-Phosphoglycerate <-> 2-Phospho-D-glycerate | cytosol | 5.4.2.1, 5.4.2.11, 5.4.2.12 | pav:TIA2EST22_04075 or noz:DMB37_07705 or paw:PAZ_c04290 or eic:NT01EI_0625 or pac:PPA0364 | -
14-3-2-protein | 2-Phospho-D-glycerate <-> H2O + Phosphoenolpyruvate | cytosol | 4.2.1.11 | pac:PPA0545 or arx:ARZXY2_4352 | -
ATP:pyruvate 2-O-phosphotransferase | ADP + Phosphoenolpyruvate + H+ <-> ATP + Pyruvate | cytosol | 2.7.1.40 | paz:TIA2EST2_03810 | -
pyruvate synthase | CoA + Pyruvate + 2 Oxidizedferredoxin <-> CO2 + Acetyl-CoA + H+ + 2 Reducedferredoxin | cytosol | 1.2.7.-, 1.2.7.1 | pav:TIA2EST22_09315 or pacc:PAC1_09725 or pacc:PAC1_00860 | -
DIHYDLIPACETRANS-RXN | Acetyl-CoA + Dihydrolipoamide <-> CoA + S-Acetyldihydrolipoamide | cytosol | 2.3.1.12 | pak:HMPREF0675_5143 | -
2-(alpha-Hydroxyethyl)thiamine diphosphate:lipoamide | Lipoamide + 2-Hydroxyethyl-ThPP <-> TPP + S-Acetyldihydrolipoamide | cytosol | 1.2.4.1 | pak:HMPREF0675_5145 or pak:HMPREF0675_5144 or pacc:PAC1_05210 | -
pyruvate dehydrogenase E1 component alpha subunit | Pyruvate + TPP + H+ -> 2-Hydroxyethyl-ThPP + CO2 | cytosol | 1.2.4.1, 2.2.1.6, 4.1.1.1 | pak:HMPREF0675_5145 or prl:BCB70_03490 or pak:HMPREF0675_5144 or pav:TIA2EST22_06855 or pacc:PAC1_05210 | -
(S)-Lactate:NAD+ oxidoreductase | L-Lactate + NAD <-> NADH + Pyruvate + H+ | cytosol | 1.1.1.27 | pac:PPA1952 or pacc:PAC1_04695 or pac:PPA0012 | -
Phosphoglucomutase | Glucose-1-phosphate <-> D-glucose-6-phosphate | cytosol | 5.4.2.2, 5.4.2.5 | pac:PPA1105 or salx:SALLE_v1c03860 or glo:Glov_1605 | -
ALCOHOL-DEHYDROG-RXN | Ethanol + NAD <-> Acetaldehyde + NADH + H+ | cytosol | 1.1.1.1, 1.1.1.71 | wei:EQG49_11970 or lbi:LEPBI_I3293 or reh:H16_B1699 or bul:BW21_1944 or pac:PPA0539 or msg:MSMEI_6651 | -
Aldehyde Dehydrogenase, Putative (Aldh) | H2O + NAD + Acetaldehyde <-> NADH + Acetate + 2 H+ | cytosol | 1.2.1.3, 1.2.1.5 | sld:T261_0279 | -
Acetyl-Coa Synthetase | ATP + CoA + Acetate -> PPi + AMP + Acetyl-CoA + H+ | cytosol | 6.2.1.1 | msv:Mesil_1587 or acij:JS278_01937 or paw:PAZ_c09470 or pra:PALO_06515 | -
Polyphosphate:D-glucose 6-phosphotransferase | ALPHA-D-GLUCOSE -> 6-O-phosphonato-alpha-D-glucopyranose | cytosol | 2.7.1.63 | pak:HMPREF0675_5182 | -
Aldose 1-epimerase | D-Glucose <-> beta-D-Glucose | cytosol | 5.1.3.3 | pacc:PAC1_05330 | -
Polyphosphate:D-glucose 6-phosphotransferase | beta-D-Glucose -> beta-D-Glucose 6-phosphate | cytosol | 2.7.1.63 | pak:HMPREF0675_5182 | -
Enzyme N6-(Dihydrolipoyl)Lysine:Nad+ Oxidoreductase; Dihydrolipoyl Dehydrogenase | Dihydrolipoamide-E + NAD <-> NADH + H+ + Enzyme N6-(lipoyl)lysine | cytosol | 1.8.1.4 | mac:MA_1652 or pax:TIA2EST36_06080 or dru:Desru_3401 | -

Subsystem: Glycolysis / Gluconeogenesis